Path2Models BMID000000140837: Butirosin and neomycin biosynthesis
Organism: Brucella abortus (strain S19)
2 reactions and 3 genes.
The model assigns no subsystems; reactions are grouped by the KEGG pathway of their KEGG reaction, so a group may be only a fragment of its pathway. Arrows are two-way because the pipeline did not curate directions.

1. ATP:D-glucose 6-phosphotransferase (MNXR2720_i), EC 2.7.1.1, 2.7.1.2
   H(+) + beta-D-glucose 6-phosphate(2-) + ADP <-> ATP + D-glucopyranose  (intracellular)
   Genes: BAbS19_II09360

2. FMNH2:NAD+ oxidoreductase (MNXR55427_i), EC 1.5.1.-, 1.5.1.29, 1.5.1.39, 1.5.1.41, 1.5.1.42
   2 H(+) + NADH(2-) + flavin mononucleotide <-> FMNH2 + NAD(+)  (intracellular)
   Genes: MetaCyc_GHI6_2365_MONOMER or MetaCyc_GHI6_1003_MONOMER

Genes: BAbS19_II09360, MetaCyc_GHI6_2365_MONOMER, MetaCyc_GHI6_1003_MONOMER